One subsystem of 1328.24 (emmamglass/PATHGENN), a genome-scale metabolic model of Streptococcus anginosus: 8 reactions and 15 genes.
The model file names no subsystems; reactions are grouped by the subsystem or pathway that their identifiers have in BiGG, VMH, KEGG or MetaCyc, so a group may be only a fragment of its pathway.
Identifiers like sob:CSE16_06965 are KEGG genes, often of other species, which seem to stand in for this genome's matching genes.

reaction | equation | compartment | EC | gene rule | PMID
(R)-S-Lactoylglutathione methylglyoxal-lyase (isomerizing) | (R)-S-Lactoylglutathione ⇌ 2-Oxopropanal + GSH | cytosol | 4.4.1.5 | sob:CSE16_06965 or lyz:DCE79_06700 or sans:DK43_06485 or sans:DK43_01560 | -
Glyoxalase Ii | H2O + (R)-S-Lactoylglutathione ⇌ D-Lactate + GSH + H+ | cytosol | 3.1.2.6 | ccb:Clocel_2069 or vte:BHY08_03500 or sans:DK43_07175 or asol:BEN76_02370 | -
Pyruvate Formate Lyase | CoA + Pyruvate ⇌ Acetyl-CoA + Formate | cytosol | 2.3.1.54 | sans:DK43_03475 or sans:DK43_09260 | -
Pyruvate:oxygen 2-oxidoreductase (phosphorylating) | O2 + Phosphate + Pyruvate + H+ → Acetylphosphate + CO2 + H2O2 | cytosol | 1.2.3.3 | sans:DK43_01595 | -
Acylphosphatase | H2O + Acetylphosphate → Phosphate + Acetate + H+ | cytosol | 3.6.1.7 | sans:DK43_02800 | -
NTP:pyruvate O2-phosphotransferase | NTP + Pyruvate ⇌ NDP + Phosphoenolpyruvate + H+ | cytosol | 2.7.1.40 | sang:SAIN_1139 | -
Phosphoenolpyruvate Carboxylase | H2O + CO2 + Phosphoenolpyruvate ⇌ Phosphate + Oxaloacetate + H+ | cytosol | 4.1.1.31 | sans:DK43_03540 | -
Ppdk | ATP + Phosphate + Pyruvate → PPi + AMP + Phosphoenolpyruvate + 2 H+ | cytosol | 2.7.9.1 | sans:DK43_06405 | -

Subsystem: Pyruvate metabolism